Pyrimidine synthesis in Homo sapiens
Subsystem of FastCoreTest (opencobra/cobratoolbox), a genome-scale metabolic model of Homo sapiens. It holds 17 reactions and 14 genes.

1. carbamoyl-phosphate synthase (glutamine-hydrolysing), EC 6.3.5.5
   H2O + 2 ATP + Bicarbonate + L-glutamine => 2 ADP + 2 H+ + phosphate + L-glutamate(1-) + Carbamoyl phosphate  (cytosol)
   Genes: CAD

2. aspartate carbamoyltransferase (reversible), EC 2.1.3.2
   L-aspartate(1-) + Carbamoyl phosphate <=> H+ + phosphate + N-Carbamoyl-L-aspartate  (cytosol)
   Genes: CAD
   Evidence: PMID 2565865, 8619816

3. dihydroorotase, EC 3.5.2.3
   H2O + (S)-dihydroorotate <=> H+ + N-Carbamoyl-L-aspartate  (cytosol)
   Genes: CAD
   Evidence: PMID 2565865, 8619816

4. CTP synthase (glutamine), EC 6.3.4.2
   H2O + ATP + L-glutamine + UTP => ADP + 2 H+ + phosphate + L-glutamate(1-) + CTP  (cytosol)
   Genes: (CTPS1) or (CTPS2)

5. dihydoorotic acid dehydrogenase (quinone10), EC 1.3.3.1
   ubiquinone-10 [mitochondrion] + (S)-dihydroorotate [cytosol] => Ubiquinol-10 [mitochondrion] + Orotate [cytosol]
   Genes: DHODH
   Evidence: PMID 10727948, 9693067
   Note: _06-15-05 - EC 1.3.3.1 IT based on Bader et al, 1998, Prot. Expr. Purif,., 13,414-422  (I guess it is ubiquinone but i am not sure ) (needs FMN as cofactor) v(enzyme is located in inner-membrane of mitochondria, reaction take place in cytosol (Fig. 8 Rawls et al PMID: 10727948 )

6. orotate phosphoribosyltransferase, EC 2.4.2.10
   Diphosphate + Orotidine 5'-phosphate <=> 5-Phospho-alpha-D-ribose 1-diphosphate + Orotate  (cytosol)
   Genes: UMPS
   Evidence: PMID 3279416, 6574608, 6893554, 9042911

7. orotidine-5'-phosphate decarboxylase, EC 4.1.1.23
   H+ + Orotidine 5'-phosphate => CO2 + UMP  (cytosol)
   Genes: UMPS
   Evidence: PMID 3279416, 6574608, 6893554, 9042911

8. uridine kinase (ATP:Uridine), EC 2.7.1.48
   ATP + Uridine => ADP + H+ + UMP  (cytosol)
   Genes: (UCK2) or (UCK1) or (UCKL1)
   Evidence: PMID 11306702, 12199906, 8812458

9. RE0452, EC 2.7.4.9
   dATP + dTMP <=> dADP + dTDP  (mitochondrion)
   Evidence: PMID 8024690

10. RE0453, EC 2.7.4.6
   dATP + dTDP <=> dADP + dTTP  (mitochondrion)
   Genes: NME4
   Evidence: PMID 3026468

11. RE0453, EC 2.7.4.6
   dATP + dTDP <=> dADP + dTTP  (cytosol)
   Evidence: PMID 3026468

12. RE2954, EC 2.7.1.40
   H+ + Phosphoenolpyruvate + dTDP <=> pyruvate + dTTP  (cytosol)
   Genes: PKM
   Evidence: PMID 10585400, 8967971

13. RE0453, EC 2.7.4.6
   dATP + dTDP <=> dADP + dTTP  (nucleus)
   Genes: (NME1) or (NME2)
   Evidence: PMID 3026468

14. RE0456, EC 1.17.4.1
   UTP + Reduced thioredoxin <=> H2O + dUTP + Oxidized thioredoxin  (mitochondrion)
   Evidence: PMID 6997299, 8483833

15. RE1530, EC 2.7.1.21
   dGTP + Deoxyuridine <=> H+ + dGDP + dUMP  (cytosol)
   Evidence: PMID 11812127

16. RE1530, EC 2.7.1.21
   dGTP + Deoxyuridine <=> H+ + dGDP + dUMP  (mitochondrion)
   Genes: TK2
   Evidence: PMID 11812127

17. dTMP kinase in mitochondria, EC 2.7.4.12, 2.7.4.13, 2.7.4.9
   ATP + dTMP => ADP + dTDP  (mitochondrion)
   Genes: DTYMK
   Evidence: PMID 17403938